# Fluorobenzoate degradation - Yersinia hibernica LC20
KEGG pathway yel00364
Organism: Yersinia hibernica LC20 (Prokaryotes > Bacteria > Enterobacteria > Yersinia)
Projected from a reference pathway through KEGG orthologs, so not all of it need apply to this organism.
Class: Metabolism > Xenobiotics biodegradation and metabolism

## Reactions
- 5-Fluoromuconolactone => 2-Maleylacetate. 5-Fluoromuconolactone + H2O <=> 2-Maleylacetate + Hydrofluoric acid (R08120, EC 3.1.1.45). Catalysed by carboxymethylenebutenolidase: LC20_04986.
- 4-Fluoromuconolactone => 2-Maleylacetate. 4-Fluoromuconolactone + H2O <=> 2-Maleylacetate + Hydrofluoric acid (R08121, EC 3.1.1.45). Catalysed by carboxymethylenebutenolidase: LC20_04986.

## Compounds on the reference map, across all species
Catechol; 2-Maleylacetate; 2-Chlorobenzoate; 2-Fluorobenzoate; 3-Fluorobenzoate; 4-Chlorobenzoate; 4-Fluorobenzoate; 4-Fluorobenzoyl-CoA; 4-Hydroxybenzoyl-CoA; 3,5-Dibromo-4-hydroxybenzoate; Bromoxynil; 4-Chlorobenzoyl-CoA; 2,4-Dichlorobenzoate; 2,4-Dichlorobenzoyl-CoA; Fluorobenzene; 3,5-Dibromo-4-hydroxybenzamide; 2,6-Dibromophenol; 2,6-Dibromohydroquinone; 2-Bromomaleylacetate; 3-Fluorocatechol; 4-Fluorocatechol; 3-Fluoro-cis,cis-muconate; 2-Fluoro-cis,cis-muconate; 4-Fluoromuconolactone; 5-Fluoromuconolactone; 3-Fluorocyclohexadiene-cis,cis-1,2-diol-1-carboxylate; 5-Fluorocyclohexadiene-cis,cis-1,2-diol-1-carboxylate; 4-Fluorocyclohexadiene-cis,cis-1,2-diol-1-carboxylate; 6-Fluorocyclohexadiene-cis,cis-1,2-diol-1-carboxylate; 2-Fluorocyclohexadiene-cis,cis-1,2-diol-1-carboxylate; 4-Fluorocyclohexadiene-cis,cis-1,2-diol; 1-Fluorocyclohexadiene-cis,cis-1,2-diol

## Related pathways
- Benzoate degradation
